Glycolysis / Gluconeogenesis in Gardnerella vaginalis
Subsystem of 2702.424 (emmamglass/bacterialvaginosis_interactions), a genome-scale metabolic model of Gardnerella vaginalis. It holds 17 reactions and 20 genes.
The model file names no subsystems; reactions are grouped by the subsystem or pathway that their identifiers have in BiGG, VMH, KEGG or MetaCyc, so a group may be only a fragment of its pathway.
The model names genes by KEGG entries, such as gva:HMPREF0424_0254. These are probably homologs, not this organism's own genes.

- Ethanol + NAD <=> NADH + H+ + Acetaldehyde in the cytosol. ALCOHOL-DEHYDROG-RXN (EC 1.1.1.1, 1.1.1.71), encoded by gva:HMPREF0424_0254.
- beta-D-Glucose + ATP <=> ADP + H+ + beta-D-Glucose 6-phosphate in the cytosol. Glucokinase (EC 2.7.1.1, 2.7.1.2), encoded by gvh:HMPREF9231_0053.
- D-glucose-6-phosphate <=> beta-D-Glucose 6-phosphate in the cytosol. Glucose-6-Phosphate Isomerase (EC 5.1.3.15, 5.3.1.9), encoded by gva:HMPREF0424_0343.
- beta-D-Glucose 6-phosphate <=> D-fructose-6-phosphate in the cytosol. Glucose-6-Phosphate Isomerase (EC 5.3.1.9), encoded by gva:HMPREF0424_0343.
- 3-Phosphoglycerate <=> 2-Phospho-D-glycerate in the cytosol. 2-Phospho-D-glycerate 2,3-phosphomutase (EC 5.4.2.1, 5.4.2.11, 5.4.2.12), encoded by bcho:BcFMB_06125 or gvg:HMPREF0421_20538 or btp:D805_1366 or mib:UY43_C0001G0586.
- 2-Phospho-D-glycerate <=> H2O + Phosphoenolpyruvate in the cytosol. 14-3-2-protein (EC 4.2.1.11), encoded by gva:HMPREF0424_0662.
- ADP + Phosphoenolpyruvate + H+ <=> ATP + Pyruvate in the cytosol. ATP:pyruvate 2-O-phosphotransferase (EC 2.7.1.40), encoded by gva:HMPREF0424_0607.
- L-Lactate + NAD <=> NADH + Pyruvate + H+ in the cytosol. (S)-Lactate:NAD+ oxidoreductase (EC 1.1.1.27), encoded by gva:HMPREF0424_0663.
- Pyruvate + TPP + H+ => CO2 + 2-Hydroxyethyl-ThPP in the cytosol. pyruvate dehydrogenase E1 component alpha subunit (EC 1.2.4.1, 2.2.1.6, 4.1.1.1), encoded by gva:HMPREF0424_1043.
- 1,6-di-O-phosphonato-beta-D-fructofuranose <=> Glycerone-phosphate + Glyceraldehyde3-phosphate in the cytosol. 1,6-Diphosphofructose aldolase (EC 4.1.2.13), encoded by gva:HMPREF0424_0114.
- Glyceraldehyde3-phosphate <=> Glycerone-phosphate in the cytosol. Triosephosphate Isomerase (EC 5.3.1.1), encoded by tgy:X802_05030 or gva:HMPREF0424_0907.
- Glyceraldehyde3-phosphate + NAD + Phosphate <=> 1,3-Bisphospho-D-glycerate + NADH + H+ in the cytosol. 3-phosphoglyceraldehyde dehydrogenase (EC 1.2.1.12, 1.2.1.59), encoded by gva:HMPREF0424_0471.
- ATP + 3-Phosphoglycerate <=> ADP + 1,3-Bisphospho-D-glycerate in the cytosol. 3-PGK (EC 2.7.2.3), encoded by dsd:GD606_04755 or gvg:HMPREF0421_20767.
- Glucose-1-phosphate <=> D-glucose-6-phosphate in the cytosol. Phosphoglucomutase (EC 5.4.2.2, 5.4.2.5), encoded by gvg:HMPREF0421_20388 or salx:SALLE_v1c03860.
- H2O + Glucose-1-phosphate => Phosphate + ALPHA-D-GLUCOSE in the cytosol. Alpha-D-Glucose-1-Phosphate Phosphohydrolase (EC 3.1.3.10), encoded by gvh:HMPREF9231_1023.
- ALPHA-D-GLUCOSE + ATP <=> ADP + H+ + 6-O-phosphonato-alpha-D-glucopyranose in the cytosol. ATP:alpha-D-glucose 6-phosphotransferase (EC 2.7.1.1, 2.7.1.2), encoded by gvh:HMPREF9231_0053.
- 6-O-phosphonato-alpha-D-glucopyranose <=> 6-O-phosphonato-beta-D-fructofuranose in the cytosol. RXN-6182 (EC 5.3.1.9), encoded by gva:HMPREF0424_0343.

Genes: gva:HMPREF0424_0254, gva:HMPREF0424_0343, gva:HMPREF0424_0607, gvh:HMPREF9231_0053, gva:HMPREF0424_0662, bcho:BcFMB_06125, gvg:HMPREF0421_20538, btp:D805_1366, mib:UY43_C0001G0586, gva:HMPREF0424_0471, gva:HMPREF0424_0114, gvg:HMPREF0421_20388, salx:SALLE_v1c03860, gva:HMPREF0424_0663, dsd:GD606_04755, gvg:HMPREF0421_20767, gva:HMPREF0424_1043, tgy:X802_05030, gva:HMPREF0424_0907, gvh:HMPREF9231_1023